Cardiolipin Biosynthesis CL(20:4(5Z,8Z,11Z,14Z)/20:5(5Z,8Z,11Z,14Z,17Z)/20:2(11Z,14Z)/14:0) (SMP0251980)

Organism: Homo sapiens
Category: Metabolite Pathway / Metabolic

Description:
Cardiolipin (CL) is an important component of the inner mitochondrial membrane where it constitutes about 20% of the total lipid composition. It is essential for the optimal function of numerous enzymes that are involved in mitochondrial energy metabolism (Wikipedia). Cardiolipin biosynthesis occurs mainly in the mitochondria, but there also exists an alternative synthesis route for CDP-diacylglycerol that takes place in the endoplasmic reticulum. This second route may supplement this pathway. All membrane-localized enzymes are coloured dark green in the image. First, dihydroxyacetone phosphate (or glycerone phosphate) from glycolysis is used by the cytosolic enzyme glycerol-3-phosphate dehydrogenase [NAD(+)] to synthesize sn-glycerol 3-phosphate. Second, the mitochondrial outer membrane enzyme glycerol-3-phosphate acyltransferase esterifies an acyl-group to the sn-1 position of sn-glycerol 3-phosphate to form 1-acyl-sn-glycerol 3-phosphate (lysophosphatidic acid or LPA). Third, the enzyme 1-acyl-sn-glycerol-3-phosphate acyltransferase converts LPA into phosphatidic acid (PA or 1,2-diacyl-sn-glycerol 3-phosphate) by esterifying an acyl-group to the sn-2 position of the glycerol backbone. PA is then transferred to the inner mitochondrial membrane to continue cardiolipin synthesis. Fourth, magnesium-dependent phosphatidate cytidylyltransferase catalyzes the conversion of PA into CDP-diacylglycerol. Fifth, CDP-diacylglycerol--glycerol-3-phosphate 3-phosphatidyltransferase synthesizes phosphatidylglycerophosphate (PGP). Sixth, phosphatidylglycerophosphatase and protein-tyrosine phosphatase dephosphorylates PGP to form phosphatidylglycerol (PG). Last, cardiolipin synthase catalyzes the synthesis of cardiolipin by transferring a phosphatidyl group from a second CDP-diacylglycerol to PG. It requires a divalent metal cation cofactor.

Proteins:
Glycerol-3-phosphate dehydrogenase [NAD(+)], cytoplasmic (GPD1, P21695); 1-Acyl-sn-glycerol-3-phosphate acyltransferase epsilon (AGPAT5, Q9NUQ2); Phosphatidate cytidylyltransferase 2 (CDS2, O95674); CDP-diacylglycerol--glycerol-3-phosphate 3-phosphatidyltransferase, mitochondrial (PGS1, Q32NB8); Phosphatidylglycerophosphatase and protein-tyrosine phosphatase 1 (PTPMT1, Q8WUK0); Cardiolipin synthase (CRLS1, Q9UJA2); Glycerol-3-phosphate acyltransferase

Genes in the diagram:
GPAM

Metabolites:
Arachidonyl-CoA; CDP-DG(20:4(5Z,8Z,11Z,14Z)/20:5(5Z,8Z,11Z,14Z,17Z)); Coenzyme A; Cytidine monophosphate; Cytidine triphosphate; Dihydroxyacetone phosphate; Eicosapentaenoyl-CoA; Glycerol 3-phosphate; Hydrogen Ion; LysoPA(20:4(5Z,8Z,11Z,14Z)/0:0); NAD; NADH; PA(20:4(5Z,8Z,11Z,14Z)/20:5(5Z,8Z,11Z,14Z,17Z)); PG(16:0/16:0); PGP(20:4(5Z,8Z,11Z,14Z)/20:5(5Z,8Z,11Z,14Z,17Z)); Phosphate; Pyrophosphate; Water

Reactions among these elements:
1. Dihydroxyacetone phosphate + NADH => Glycerol 3-phosphate + NAD; catalysed by Glycerol-3-phosphate dehydrogenase [NAD(+)], cytoplasmic (GPD1)
2. CDP-DG(20:4(5Z,8Z,11Z,14Z)/20:5(5Z,8Z,11Z,14Z,17Z)) + Glycerol 3-phosphate => PGP(20:4(5Z,8Z,11Z,14Z)/20:5(5Z,8Z,11Z,14Z,17Z)) + Cytidine monophosphate; catalysed by CDP-diacylglycerol--glycerol-3-phosphate 3-phosphatidyltransferase, mitochondrial
3. Arachidonyl-CoA + Glycerol 3-phosphate => Coenzyme A + LysoPA(20:4(5Z,8Z,11Z,14Z)/0:0); catalysed by Glycerol-3-phosphate acyltransferase (GPAM)
4. LysoPA(20:4(5Z,8Z,11Z,14Z)/0:0) + Eicosapentaenoyl-CoA => Coenzyme A + PA(20:4(5Z,8Z,11Z,14Z)/20:5(5Z,8Z,11Z,14Z,17Z)); catalysed by 1-Acyl-sn-glycerol-3-phosphate acyltransferase epsilon

References:
PMID 16678169, PMID 21173190, PMID 22409430, PMID 16460752, PMID 24549054, PMID 7772607, PMID 14702039, PMID 17974005